Folate Metabolism in Escherichia coli str. K-12 substr. MG1655
Subsystem of iJR904 (JBEI/jqmm), a genome-scale metabolic model of Escherichia coli str. K-12 substr. MG1655. It holds 6 reactions and 8 genes.

1. Glycolaldehyde dehydrogenase (GCALDD), EC 1.2.1.21
   Glycolaldehyde + H2O + NAD+ → Glycolate + 2 H + Nicotinamide adenine dinucleotide reduced  (cytosol)
   Genes: aldA [b1415]

2. Formyltetrahydrofolate deformylase (FTHFD), EC 3.5.1.10
   10 Formyltetrahydrofolate + H2O → Formate + H + 5 6 7 8 Tetrahydrofolate  (cytosol)
   Genes: purU [b1232]

3. Glycine Cleavage System (GLYCL), EC 1.4.4.2, 1.8.1.4, 2.1.2.10
   Glycine + NAD+ + 5 6 7 8 Tetrahydrofolate → CO2 + 5 10 Methylenetetrahydrofolate + Nicotinamide adenine dinucleotide reduced + Ammonium  (cytosol)
   Genes: gcvH [b2904] and gcvP [b2903] and gcvT [b2905] and lpd [b0116]

4. Methylenetetrahydrofolate dehydrogenase (NADP) (MTHFD), EC 1.5.1.5
   5 10 Methylenetetrahydrofolate + NADP+ ⇌ H + 5 10 Methenyltetrahydrofolate + Nicotinamide adenine dinucleotide phosphate reduced  (cytosol)
   Genes: folD [b0529]

5. Methenyltetrahydrofolate cyclohydrolase (MTHFC), EC 3.5.4.9
   H2O + 5 10 Methenyltetrahydrofolate ⇌ 10 Formyltetrahydrofolate  (cytosol)
   Genes: folD [b0529]

6. 5,10-methylenetetrahydrofolate reductase (NADH) (MTHFR2), EC 1.5.1.20
   H + 5 10 Methylenetetrahydrofolate + Nicotinamide adenine dinucleotide reduced → 5 Methyltetrahydrofolate + NAD+  (cytosol)
   Genes: metF [b3941]

Genes: purU, aldA, gcvH, gcvP, gcvT, lpd, folD, metF